One subsystem of Lactobacillus rapi DSM 19907 = JCM 15042 (Tjmoutinho/Lactobacillus), a genome-scale metabolic model of Lentilactobacillus rapi DSM 19907 = JCM 15042: 14 reactions and 14 genes.
The model file names no subsystems; reactions are grouped by the subsystem or pathway that their identifiers have in BiGG, VMH, KEGG or MetaCyc, so a group may be only a fragment of its pathway.

reaction | equation | compartment | EC | gene rule | PMID
5-Amino-2-oxopentanoate:2-oxoglutarate aminotransferase | 2-Oxoglutarate + L-histidinol-phosphate <-> L-Glutamate + imidazole acetol-phosphate | cytosol | 2.6.1.9 | 1423795_._5_._peg_._2136 | -
N-Formimino-L-glutamate formiminohydrolase | L-Glutamate + Formamide -> H2O + N-Formimino-L-glutamate | cytosol | 3.5.3.8 | 1423795_._5_._peg_._1766 | -
5-Formiminotetrahydrofolate:L-glutamate N-formiminotransferase | L-Glutamate + 5-Formiminotetrahydrofolate <-> Tetrahydrofolate + N-Formimino-L-glutamate | cytosol | 2.1.2.5 | 1423795_._5_._peg_._307 | -
1-(5-phospho-D-ribosyl)-ATP:diphosphate phospho-alpha-D-ribosyl-transferase | ATP + PRPP -> PPi + H+ + Phosphoribosyl-ATP | cytosol | 2.4.2.17 | 1423795_._5_._peg_._2128 | -
Phosphoribosyl-ATP pyrophosphohydrolase | H2O + Phosphoribosyl-ATP -> PPi + 2 H+ + Phosphoribosyl-AMP | cytosol | 3.6.1.31 | (1423795_._5_._peg_._2134 or 1423795_._5_._peg_._2135) and 1423795_._5_._peg_._2134 | -
1-(5-phospho-D-ribosyl)-AMP 1,6-hydrolase | H2O + Phosphoribosyl-AMP <-> phosphoribosylformiminoaicar-phosphate | cytosol | 3.5.4.19 | (1423795_._5_._peg_._2134 or 1423795_._5_._peg_._2135) and 1423795_._5_._peg_._2134 | -
N-(5'-Phospho-D-ribosylformimino)-5-amino-1- (5''-phospho-D-ribosyl)-4-imidazolecarboxamide ketol-isomerase | H+ + phosphoribosylformiminoaicar-phosphate <-> phosphoribulosylformimino-AICAR-phosphate | cytosol | 5.3.1.16 | 1423795_._5_._peg_._2132 | -
Imidazole-glycerol-3-phosphate synthase | L-Glutamine + phosphoribulosylformimino-AICAR-phosphate -> L-Glutamate + 2 H+ + D-erythro-imidazol-glycerol-phosphate + AICAR | cytosol | 2.4.2.-, 4.1.3.-, 4.3.2.10 | 1423795_._5_._peg_._2133 | -
D-erythro-1-(Imidazol-4-yl)glycerol 3-phosphate hydro-lyase | D-erythro-imidazol-glycerol-phosphate -> H2O + imidazole acetol-phosphate | cytosol | 4.2.1.19 | 1423795_._5_._peg_._2130 or 1423795_._5_._peg_._1735 | -
L-Histidinol-phosphate phosphohydrolase | H2O + L-histidinol-phosphate -> Phosphate + L-Histidinol | cytosol | 3.1.3.15 | 1423795_._5_._peg_._2127 | -
L-Histidinol:NAD+ oxidoreductase | NAD + L-Histidinol <-> NADH + H+ + L-Histidinal | cytosol | 1.1.1.23 | 1423795_._5_._peg_._2341 or 1423795_._5_._peg_._2341 | -
L-Histidinal:NAD+ oxidoreductase | H2O + NAD + L-Histidinal -> NADH + 2 H+ + L-Histidine | cytosol | 1.1.1.23 | 1423795_._5_._peg_._2341 or 1423795_._5_._peg_._2341 | -
beta-Alanyl-N(pai)-methyl-L-histidine hydrolase | H2O + Anserine <-> beta-Alanine + 1-Methylhistidine | cytosol | 3.4.13.20, 3.4.13.5 | 1423795_._5_._peg_._506 | -
N-Formyl-L-aspartate amidohydrolase | H2O + N-Formyl-L-aspartate <-> L-Aspartate + Formate | cytosol | 3.5.1.15, 3.5.1.8 | 1423795_._5_._peg_._2230 | -

Subsystem: Histidine metabolism